One subsystem of SRR9219842.asm1 (Gibbons-Lab/2021_microbiome_course_data), a genome-scale metabolic model of an organism or community that the file does not name: 9 reactions and 26 genes.
The model file names no subsystems; reactions are grouped by the subsystem or pathway that their identifiers have in BiGG, VMH, KEGG or MetaCyc, so a group may be only a fragment of its pathway.

reaction | equation | compartment | EC | gene rule | PMID
Glutaminase | L-Glutamine + H2O -> L-Glutamate + Ammonium | periplasm | 1.4.1.13, 1.4.7.1, 3.5.1.2, 3.5.1.38, 4.3.3.6, 6.3.4.2, 6.3.5.2, 6.3.5.4, 6.3.5.5 | k141_1132_11 or k141_1136_132 or k141_1310_4 | -
UDP N acetylglucosamine diphosphorylase | N-Acetyl-D-glucosamine 1-phosphate + H+ + UTP <-> Diphosphate + UDP-N-acetyl-D-galactosamine | cytosol | 2.7.7.23 | k141_605_69 | -
Glutamine synthetase | ATP + L-Glutamate + Ammonium -> ADP + L-Glutamine + H+ + Phosphate | cytosol | 6.3.1.2 | k141_1093_1 or k141_729_40 or k141_876_16 | -
Glutaminase | L-Glutamine + H2O -> L-Glutamate + Ammonium | cytosol | 1.4.1.13, 1.4.7.1, 3.5.1.2, 3.5.1.38, 4.3.3.6, 6.3.4.2, 6.3.5.2, 6.3.5.4, 6.3.5.5 | k141_1136_88 or k141_1310_4 or k141_238_104 or k141_238_105 or k141_436_162 or k141_508_3 or k141_663_9 or k141_720_97 or k141_802_16 | -
Glutamate Decarboxylase | L-Glutamate + H+ -> 4-Aminobutanoate + CO2 | cytosol | 4.1.1.15 | k141_1029_23 or k141_1334_6 | -
Glutamate dehydrogenase  NAD | L-Glutamate + H2O + NAD+ <-> 2-Oxoglutarate + H+ + NADH + Ammonium | cytosol | 1.4.1.2, 1.4.1.3, 1.4.1.4 | k141_1136_137 | -
Glutamate dehydrogenase (NADP) | L-Glutamate + H2O + NADP+ <-> 2-Oxoglutarate + H+ + NADPH + Ammonium | cytosol | 1.4.1.13, 1.4.1.3, 1.4.1.4 | k141_1136_137 or k141_555_2 or (k141_402_240 and k141_402_241) | -
Glutamate synthase  NADH2 | 2-Oxoglutarate + L-Glutamine + H+ + NADH -> 2 L-Glutamate + NAD+ | cytosol | 1.4.1.14 | k141_402_240 or k141_663_9 or k141_979_6 or (k141_402_240 and k141_402_241) or (k141_1201_54 and k141_674_1 and k141_756_119) | -
Glutamate synthase (NADPH) | 2-Oxoglutarate + L-Glutamine + H+ + NADPH -> 2 L-Glutamate + NADP+ | cytosol | 1.4.1.13 | k141_402_240 or k141_402_241 or k141_663_9 or k141_979_6 or (k141_402_240 and k141_402_241) or (k141_402_240 and k141_637_42) | -

Subsystem: Glutamate metabolism